iHsaEC21_CLEAN_with_HMPV_VBOF (MSBIDynamics/HMPV-Host-VBOF): Glycine, serine and threonine metabolism
Organism: an organism or community that the file does not name
22 reactions and 26 genes.
The model file names no subsystems; reactions are grouped by the subsystem or pathway that their identifiers have in BiGG, VMH, KEGG or MetaCyc, so a group may be only a fragment of its pathway.

- N,N-dimethylglycine + an oxidized electron-transfer flavoprotein + a tetrahydrofolate + H+ ⇌ a reduced electron-transfer flavoprotein + a 5,10-methylenetetrahydrofolate + sarcosine in the CCO-CYTOSOL. DIMETHYLGLYCINE-DEHYDROGENASE-RXN (EC 1.5.8.4), encoded by DMGDH [HS05695].
- an oxidized electron-transfer flavoprotein + sarcosine + H2O + H+ ⇌ a reduced electron-transfer flavoprotein + formaldehyde + glycine in the CCO-CYTOSOL. SARCOSINE-DEHYDROGENASE-RXN (EC 1.5.8.3), encoded by SARDH [HS04663].
- glycine + S-Adenosyl-L-methionine ⇌ S-adenosyl-L-homocysteine + sarcosine + H+ in the CCO-CYTOSOL. GLYCINE-N-METHYLTRANSFERASE-RXN (EC 2.1.1.20), encoded by GNMT [HS04819].
- guanidinoacetate + S-Adenosyl-L-methionine ⇌ S-adenosyl-L-homocysteine + creatine + H+ in the CCO-CYTOSOL. GUANIDINOACETATE-N-METHYLTRANSFERASE-RXN (EC 2.1.1.2), encoded by GAMT [HS05327].
- glycine + L-Arginine ⇌ guanidinoacetate + L-ornithine in the CCO-CYTOSOL. GLYCINE-AMIDINOTRANSFERASE-RXN (EC 2.1.4.1), encoded by GATM [HS10376].
- a [glycine-cleavage complex H protein] N6-aminomethyldihydrolipoyl-L-lysine + a tetrahydrofolate ⇌ a [glycine-cleavage complex H protein] N6-dihydrolipoyl-L-lysine + a 5,10-methylenetetrahydrofolate + Ammonium in the CCO-MIT-LUM. GCVT-RXN (EC 2.1.2.10), encoded by GLDC [HS17059] or T [HS09084] or AMT [HS07223].
- L-serine + a tetrahydrofolate ⇌ H2O + glycine + a 5,10-methylenetetrahydrofolate in the CCO-MIT-LUM. GLYOHMETRANS-RXN (EC 2.1.2.1), encoded by SHMT1 [HS01069] or SHMT2 [HS00049].
- glycine + Acetyl-CoA ⇌ L-2-amino-3-oxobutanoate + CoA in the CCO-MIT-LUM. AKBLIG-RXN (EC 2.3.1.29), encoded by GCAT [HS01980].
- H+ + glycine + Succinyl-CoA ⇌ CO2 + CoA + 5-aminolevulinate in the CCO-MIT-LUM. 5-AMINOLEVULINIC-ACID-SYNTHASE-RXN (EC 2.3.1.37), encoded by ALAS2 [HS08311] or ALAS1 [HS00424].
- aminoacetone + oxygen + H2O ⇌ hydrogen peroxide + methylglyoxal + Ammonium in the CCO-CYTOSOL. AMACETOXID-RXN (EC 1.4.3.21), encoded by AOC3 [HS05534] or AOC2 [HS05537].
- H2O + methylglyoxal + NADP+ → NADPH + 2 H+ + Pyruvate in the CCO-CYTOSOL. Aldose reductase (EC 1.2.1.19, 1.2.1.49, 1.2.1.23), encoded by AKR1B1.
- an oxidized unknown electron carrier + Choline ⇌ betaine aldehyde + a reduced unknown electron carrier in the CCO-CYTOSOL. CHD-RXN (EC 1.1.99.1), encoded by CHDH [HS00375].
- H2O + betaine aldehyde + NAD+ ⇌ 2 H+ + glycine betaine + NADH in the CCO-MIT-LUM. BADH-RXN (EC 1.2.1.8), encoded by ALDH7A1 [HS09157].
- Glycine + H+ + Lipoylprotein ⇌ S Aminomethyldihydrolipoylprotein + CO2 in the CCO-MIT-LUM. GCVP-RXN (EC 1.4.4.2), encoded by GLDC [HS17059] or OCA2 [HS02540] or GLDC [HS00622].
- L(or D)-O-phosphoserine + H2O + H+ ⇌ serine + Phosphate in the CCO-CYTOSOL. PSERPHOSPHA-RXN (EC 3.1.3.3), encoded by PSPH [HS07370].
- L-homocysteine + L-serine ⇌ L-cystathionine + H2O in the CCO-CYTOSOL. CYSTATHIONINE-BETA-SYNTHASE-RXN (EC 4.2.1.22), encoded by CBSL [G66_47166] or CBS [HS08461].
- L-cystathionine + H2O ⇌ L-cysteine + 2-Oxobutanoate + Ammonium in the CCO-CYTOSOL. RXN-15130 (EC 4.4.1.1), encoded by CTH [HS04050].
- L-serine ⇌ D-serine in the CCO-CYTOSOL. 5.1.1.18-RXN, encoded by SRR [HS09614].
- H2O + oxygen + sarcosine ⇌ hydrogen peroxide + glycine + formaldehyde in the CCO-PEROX-LUM. SARCOX-RXN (EC 1.5.3.1), encoded by PIPOX [HS11411].
- (R)-glycerate + NAD+ ⇌ hydroxypyruvate + H+ + NADH in the CCO-CYTOSOL. GLYCERATE-DEHYDROGENASE-RXN (EC 1.1.1.29), encoded by GRHPR [HS06275].
- H+ + NADPH + hydroxypyruvate ⇌ NADP+ + (R)-glycerate in the CCO-CYTOSOL. RXN0-300 (EC 1.1.1.-), encoded by GRHPR [HS06275].
- (R)-glycerate + NAD(P)+ ⇌ NAD(P)H + hydroxypyruvate + H+ in the CCO-CYTOSOL. HYDROXYPYRUVATE-REDUCTASE-RXN (EC 1.1.1.81), encoded by GRHPR [HS06275].